Organism: Homo sapiens
Category: Metabolite Pathway / Metabolic

## Summary
A triglyceride (TG, triacylglycerol, TAG, or triacylglyceride) is an ester derived from glycerol and three fatty acids. Triglycerides are the main constituents of body fat in humans and other animals, as well as vegetable fat. They are also present in the blood to enable the bidirectional transference of adipose fat and blood glucose from the liver, and are a major component of human skin oils. (Wikipedia) De novo biosynthesis of triglycerides is also known as the phosphatidic acid pathway, and it is mainly associated with the liver and adipose tissue. All membrane-localized enzymes are coloured dark green in the image. First, dihydroxyacetone phosphate (or glycerone phosphate) from glycolysis is used by the cytosolic enzyme glycerol-3-phosphate dehydrogenase [NAD(+)] to synthesize sn-glycerol 3-phosphate. Second, the mitochondrial outer membrane enzyme glycerol-3-phosphate acyltransferase esterifies an acyl-group to the sn-1 position of sn-glycerol 3-phosphate to form 1-acyl-sn-glycerol 3-phosphate (lysophosphatidic acid or LPA). The next three steps are localized to the endoplasmic reticulum membrane. The enzyme 1-acyl-sn-glycerol-3-phosphate acyltransferase converts LPA into phosphatidic acid (1,2-diacyl-sn-glycerol 3-phosphate) by esterifying an acyl-group to the sn-2 position of the glycerol backbone. Next, magnesium-dependent phosphatidate phosphatase catalyzes the conversion of phosphatidic acid into diacylglycerol. Last, the enzyme diacylglycerol O-acyltransferase synthesizes triacylglycerol from diacylglycerol and a fatty acyl-CoA.

## Proteins
Glycerol-3-phosphate acyltransferase 1, mitochondrial (GPAM, Q9HCL2); Glycerol-3-phosphate dehydrogenase [NAD(+)], cytoplasmic (GPD1, P21695); 1-acyl-sn-glycerol-3-phosphate acyltransferase alpha (AGPAT1, Q99943); Diacylglycerol O-acyltransferase 1 (DGAT1, O75907); Phosphatidate phosphatase LPIN1 (LPIN1, Q14693)

## Metabolites
Coenzyme A; DG(20:0/i-15:0/0:0); Dihydroxyacetone phosphate; Eicosanoyl-CoA; Glycerol 3-phosphate; Hydrogen Ion; Isodocosanoyl-CoA; Isopentadecanoyl-CoA; LPA(20:0/0:0); NAD; NADH; PA(20:0/i-15:0); Phosphate; TG(20:0/i-15:0/i-22:0); Water

## Steps
1. NADH + Dihydroxyacetone phosphate + Hydrogen Ion => NAD + Glycerol 3-phosphate; enzyme: Glycerol-3-phosphate dehydrogenase [NAD(+)], cytoplasmic (GPD1)
2. Eicosanoyl-CoA + Glycerol 3-phosphate => Coenzyme A + LPA(20:0/0:0); enzyme: Glycerol-3-phosphate acyltransferase 1, mitochondrial (GPAM)
3. LPA(20:0/0:0) + Isopentadecanoyl-CoA => Coenzyme A + PA(20:0/i-15:0); enzyme: 1-acyl-sn-glycerol-3-phosphate acyltransferase alpha (AGPAT1)
4. Water + PA(20:0/i-15:0) => DG(20:0/i-15:0/0:0) + Phosphate; enzyme: Phosphatidate phosphatase LPIN1 (LPIN1)
5. DG(20:0/i-15:0/0:0) + Isodocosanoyl-CoA => Coenzyme A + TG(20:0/i-15:0/i-22:0); enzyme: Diacylglycerol O-acyltransferase 1 (DGAT1)

## Linked pathways
Glycolysis via Dihydroxyacetone phosphate

## References
PMID 18238778, PMID 21873652, PMID 16214399, PMID 8944226, PMID 24549054, PMID 7772607, PMID 14702039, PMID 17974005

Pathway: De Novo Triacylglycerol Biosynthesis TG(20:0/i-15:0/i-22:0) (SMP0034184, PW035086)